Aromatic Compounds Degradation, B Ketoadipate pathway in an organism or community that the file does not name
Subsystem of SRR9219980.asm1 (Gibbons-Lab/2021_microbiome_course_data), a genome-scale metabolic model of an organism or community that the file does not name. It holds 5 reactions and 2 genes.
The model file names no subsystems; reactions are grouped by the subsystem or pathway that their identifiers have in BiGG, VMH, KEGG or MetaCyc, so a group may be only a fragment of its pathway.

1. 4 hydroxybenzoate NADPHoxygen oxidoreductase  3 hydroxylating, EC 1.14.13.2, 1.14.13.33
   4-Hydroxybenzoate + H+ + Nicotinamide adenine dinucleotide phosphate - reduced + O2 → 3,4-Dihydroxybenzoate + H2O + Nicotinamide adenine dinucleotide phosphate  (cytosol)
   Rhea 19477, 19478; KEGG R01298; MetaNetX MNXR95009

2. Protocatechuate 3 4 dioxygenase, EC 1.13.11.3
   3,4-Dihydroxybenzoate + O2 → Cis,cis-Butadiene-1,2,4-tricarboxylate + 2 H+  (cytosol)
   Rhea 10084, 10085; KEGG R01631; MetaNetX MNXR102399

3. 3 carboxy cis cis muconate cycloisomerase, EC 5.5.1.2
   Cis,cis-Butadiene-1,2,4-tricarboxylate + H+ → 4-Carboxymuconolactone  (cytosol)
   Rhea 23656, 23657; KEGG R03307; MetaNetX MNXR101765

4. 3-oxoadipate enol-lactone hydrolase, EC 3.1.1.24
   5-Oxo-4,5-dihydrofuran-2-acetate + H2O → 3-Oxoadipate + H+  (cytosol)
   Genes: k141_246_6
   Rhea 10184, 10185; KEGG R02991; MetaNetX MNXR102247

5. 3-oxoadipate CoA-transferase, EC 2.8.3.6
   3-Oxoadipate + Succinyl-CoA → 3-Oxoadipyl-CoA + Succinate  (cytosol)
   Genes: k141_225_40
   Rhea 12048, 12049; KEGG R02990; MetaNetX MNXR94940

Genes: k141_225_40, k141_246_6